One subsystem of Path2Models BMID000000141388, a genome-scale metabolic model of Achromobacter xylosoxidans (strain A8): 1 reaction and 2 genes.
The model assigns no subsystems; reactions are grouped by the KEGG pathway of their KEGG reaction, so a group may be only a fragment of its pathway. Arrows are two-way because the pipeline did not curate directions.

reaction | equation | compartment | EC | gene rule | PMID
Ferulate:CoA ligase (AMP-forming) | diphosphate(3-) + AMP + feruloyl-CoA <=> CoA + ATP + ferulate | intracellular | 6.2.1.12, 6.2.1.34 | MetaCyc_GJUB_4785_MONOMER or MetaCyc_GJUB_4791_MONOMER | -

Subsystem: Phenylpropanoid biosynthesis